GCA_000024265.1 (dienerlab/2026_strain_course): even iso-branched-chain fatty acid biosynthesis
Organism: an organism or community that the file does not name
87 reactions and 15 genes.

1. L-Leucine:2-oxoglutarate aminotransferase (rxn00806_c0), EC 2.6.1.42
   2-Oxoglutarate + L-Leucine ⇌ L-Glutamate + 4MOP  (cytosol)
   Genes: CP001726_1_382

2. L-Valine:2-oxoglutarate aminotransferase (rxn00903_c0), EC 2.6.1.42
   2-Oxoglutarate + L-Valine ⇌ L-Glutamate + 3-Methyl-2-oxobutanoate  (cytosol)
   Genes: CP001726_1_382

3. L-Isoleucine:2-oxoglutarate aminotransferase (rxn01575_c0), EC 2.6.1.42
   2-Oxoglutarate + L-Isoleucine ⇌ L-Glutamate + 3MOP  (cytosol)
   Genes: CP001726_1_382

4. Dodecanoyl-[acyl-carrier protein]:malonyl-CoA C-acyltransferase(decarboxylating, oxoacyl- and enoyl-reducing) (rxn05324_c0), EC 2.3.1.85, 2.3.1.86
   H+ + NADH + (2E)-Dodecenoyl-[acp] → NAD + Dodecanoyl-ACP  (cytosol)
   Genes: CP001726_1_1790 or CP001726_1_1815 or CP001726_1_1828 or CP001726_1_1850 or CP001726_1_1985 or CP001726_1_2874 or CP001726_1_3093

5. dodecanoyl-[acyl-carrier-protein]:malonyl-[acyl-carrier-protein] C-acyltransferase (decarboxylating) (rxn05345_c0), EC 2.3.1.85, 2.3.1.86
   H+ + Dodecanoyl-ACP + Malonyl-acyl-carrierprotein- → CO2 + 3-oxotetradecanoyl-acp + ACP  (cytosol)
   Genes: CP001726_1_1790 or CP001726_1_1815 or CP001726_1_1828 or CP001726_1_1850 or CP001726_1_1982 or CP001726_1_1983 or CP001726_1_2874 or CP001726_1_2883 or CP001726_1_3093

6. (3R)-3-Hydroxytetradecanoyl-[acyl-carrier-protein]:NADP+ oxidoreductase (rxn05342_c0), EC 2.3.1.85, 2.3.1.86
   NADP + HMA ⇌ H+ + NADPH + 3-oxotetradecanoyl-acp  (cytosol)
   Genes: CP001726_1_1790 or CP001726_1_1815 or CP001726_1_1828 or CP001726_1_1850 or CP001726_1_1983 or CP001726_1_2874 or CP001726_1_3093

7. Dodecanoyl-[acyl-carrier-protein] hydrolase (rxn06556_c0), EC 3.1.2.21
   H2O + Dodecanoyl-ACP → H+ + ACP + ddca  (cytosol)
   Genes: CP001726_1_1541 or CP001726_1_1550 or CP001726_1_2300 or CP001726_1_569

8. (3R)-3-Hydroxybutanoyl-[acyl-carrier-protein] hydro-lyase (rxn05329_c0), EC 4.2.1.59
   (R)-3-Hydroxybutanoyl-[acyl-carrier protein] → H2O + But-2-enoyl-[acyl-carrier protein]  (cytosol)

9. Butyryl-[acyl-carrier protein]:malonyl-CoA C-acyltransferase(decarboxylating, oxoacyl- and enoyl-reducing) (rxn05322_c0), EC 2.3.1.85, 2.3.1.86
   H+ + NADH + But-2-enoyl-[acyl-carrier protein] → NAD + Butyryl-ACP  (cytosol)
   Genes: CP001726_1_1790 or CP001726_1_1815 or CP001726_1_1828 or CP001726_1_1850 or CP001726_1_1985 or CP001726_1_2874 or CP001726_1_3093

10. butyryl-[acyl-carrier protein]:malonyl-[acyl-carrier-protein] C-acyltransferase (decarboxylating) (rxn05346_c0), EC 2.3.1.85, 2.3.1.86
   H+ + Butyryl-ACP + Malonyl-acyl-carrierprotein- → CO2 + 3-Oxohexanoyl-[acp] + ACP  (cytosol)
   Genes: CP001726_1_1790 or CP001726_1_1815 or CP001726_1_1828 or CP001726_1_1850 or CP001726_1_1982 or CP001726_1_1983 or CP001726_1_2874 or CP001726_1_2883 or CP001726_1_3093

11. (3R)-3-Hydroxyhexanoyl-[acyl-carrier-protein]:NADP+ oxidoreductase (rxn05337_c0), EC 2.3.1.85, 2.3.1.86
   NADP + D-3-Hydroxyhexanoyl-[acp] ⇌ H+ + NADPH + 3-Oxohexanoyl-[acp]  (cytosol)
   Genes: CP001726_1_1790 or CP001726_1_1815 or CP001726_1_1828 or CP001726_1_1850 or CP001726_1_1983 or CP001726_1_2874 or CP001726_1_3093

12. Butyryl-[acyl-carrier protein]:malonyl-CoA C-acyltransferase(decarboxylating, oxoacyl- and enoyl-reducing and thioester-hydrolysing) (rxn05353_c0), EC 1.3.1.10, 1.3.1.104, 1.3.1.39
   H+ + NADPH + But-2-enoyl-[acyl-carrier protein] → NADP + Butyryl-ACP  (cytosol)
   Genes: CP001726_1_1985

13. 3-hydroxyacyl-[acyl-carrier-protein] dehydratase (n-C4:0) (rxn07981_c0), EC 4.2.1.59
   (R)-3-Hydroxyacyl-[acyl-carrier protein] ⇌ H2O + But-2-enoyl-[acyl-carrier protein]  (cytosol)

14. (3R)-3-Hydroxybutanoyl-[acyl-carrier-protein] hydro-lyase (rxn05330_c0), EC 2.3.1.85, 2.3.1.86
   D-3-Hydroxyhexanoyl-[acp] ⇌ H2O + (2E)-Hexenoyl-[acp]  (cytosol)
   Genes: CP001726_1_1790 or CP001726_1_1815 or CP001726_1_1828 or CP001726_1_1850 or CP001726_1_1983 or CP001726_1_2874 or CP001726_1_3093

15. Hexanoyl-[acyl-carrier protein]:malonyl-CoA C-acyltransferase(decarboxylating, oxoacyl- and enoyl-reducing) (rxn05326_c0), EC 2.3.1.85, 2.3.1.86
   H+ + NADH + (2E)-Hexenoyl-[acp] → NAD + Hexanoyl-ACP  (cytosol)
   Genes: CP001726_1_1790 or CP001726_1_1815 or CP001726_1_1828 or CP001726_1_1850 or CP001726_1_1985 or CP001726_1_2874 or CP001726_1_3093

16. hexanoyl-[acyl-carrier protein]:malonyl-[acyl-carrier-protein] C-acyltransferase (decarboxylating) (rxn05350_c0), EC 2.3.1.85, 2.3.1.86
   H+ + Hexanoyl-ACP + Malonyl-acyl-carrierprotein- → CO2 + 3-oxooctanoyl-acp + ACP  (cytosol)
   Genes: CP001726_1_1790 or CP001726_1_1815 or CP001726_1_1828 or CP001726_1_1850 or CP001726_1_1982 or CP001726_1_1983 or CP001726_1_2874 or CP001726_1_2883 or CP001726_1_3093

17. (3R)-3-Hydroxyoctanoyl-[acyl-carrier-protein]:NADP+ oxidoreductase (rxn05341_c0), EC 2.3.1.85, 2.3.1.86
   NADP + (R)-3-Hydroxyoctanoyl-[acyl-carrier protein] ⇌ H+ + NADPH + 3-oxooctanoyl-acp  (cytosol)
   Genes: CP001726_1_1790 or CP001726_1_1815 or CP001726_1_1828 or CP001726_1_1850 or CP001726_1_1983 or CP001726_1_2874 or CP001726_1_3093

18. Hexanoyl-[acyl-carrier protein]:oxoacyl- and enoyl-reducing and thioester-hydrolysing) (rxn05357_c0), EC 2.3.1.85, 2.3.1.86
   H+ + NADPH + (2E)-Hexenoyl-[acp] → NADP + Hexanoyl-ACP  (cytosol)
   Genes: CP001726_1_1790 or CP001726_1_1815 or CP001726_1_1828 or CP001726_1_1850 or CP001726_1_1985 or CP001726_1_2874 or CP001726_1_3093

19. (3R)-3-Hydroxypalmitoyl-[acyl-carrier-protein] hydro-lyase (rxn05332_c0), EC 2.3.1.85, 2.3.1.86
   R-3-hydroxypalmitoyl-acyl-carrierprotein- ⇌ H2O + (2E)-Hexadecenoyl-[acp]  (cytosol)
   Genes: CP001726_1_1790 or CP001726_1_1815 or CP001726_1_1828 or CP001726_1_1850 or CP001726_1_1983 or CP001726_1_2874 or CP001726_1_3093

20. Hexadecanoyl-[acyl-carrier protein]:malonyl-CoA C-acyltransferase(decarboxylating, oxoacyl- and enoyl-reducing) (rxn05328_c0), EC 2.3.1.85, 2.3.1.86
   H+ + NADH + (2E)-Hexadecenoyl-[acp] → NAD + hexadecanoyl-acp  (cytosol)
   Genes: CP001726_1_1790 or CP001726_1_1815 or CP001726_1_1828 or CP001726_1_1850 or CP001726_1_1985 or CP001726_1_2874 or CP001726_1_3093

21. Hexadecanoyl-[acyl-carrier protein:malonyl-CoA C-acyltransferase(decarboxylating, oxoacyl- and enoyl-reducing and thioester-hydrolysing) (rxn05354_c0), EC 2.3.1.85, 2.3.1.86
   H+ + NADPH + (2E)-Hexadecenoyl-[acp] → NADP + hexadecanoyl-acp  (cytosol)
   Genes: CP001726_1_1790 or CP001726_1_1815 or CP001726_1_1828 or CP001726_1_1850 or CP001726_1_1985 or CP001726_1_2874 or CP001726_1_3093

22. trans hexadecenoyl-[acp] reductase (rxn08392_c0), EC 1.3.1.9
   H+ + NADH + (2E)-Hexadecenoyl-[acp] → NAD + Palmitoyl-ACP  (cytosol)
   Genes: CP001726_1_1985

23. trans hexadecenoyl-[acp] reductase (NADPH, B-specific) (rxn08393_c0), EC 1.3.1.10, 1.3.1.104, 1.3.1.39
   H+ + NADPH + (2E)-Hexadecenoyl-[acp] ⇌ NADP + Palmitoyl-ACP  (cytosol)
   Genes: CP001726_1_1985

24. (3R)-3-Hydroxybutanoyl-[acyl-carrier-protein] hydro-lyase (rxn05334_c0), EC 2.3.1.85, 2.3.1.86
   (R)-3-Hydroxyoctanoyl-[acyl-carrier protein] → H2O + (2E)-Octenoyl-[acp]  (cytosol)
   Genes: CP001726_1_1790 or CP001726_1_1815 or CP001726_1_1828 or CP001726_1_1850 or CP001726_1_1983 or CP001726_1_2874 or CP001726_1_3093

25. Octanoyl-[acyl-carrier protein]:malonyl-CoA C-acyltransferase(decarboxylating, oxoacyl- and enoyl-reducing) (rxn05325_c0), EC 2.3.1.85, 2.3.1.86
   H+ + NADH + (2E)-Octenoyl-[acp] → NAD + Octanoyl-ACP  (cytosol)
   Genes: CP001726_1_1790 or CP001726_1_1815 or CP001726_1_1828 or CP001726_1_1850 or CP001726_1_1985 or CP001726_1_2874 or CP001726_1_3093

26. Octanoyl-[acyl-carrier protein]:malonyl-[acyl-carrier-protein] C-acyltransferase (decarboxylating) (rxn05343_c0), EC 2.3.1.85, 2.3.1.86
   H+ + Octanoyl-ACP + Malonyl-acyl-carrierprotein- → CO2 + 3-oxodecanoyl-acp + ACP  (cytosol)
   Genes: CP001726_1_1790 or CP001726_1_1815 or CP001726_1_1828 or CP001726_1_1850 or CP001726_1_1982 or CP001726_1_1983 or CP001726_1_2874 or CP001726_1_2883 or CP001726_1_3093

27. (3R)-3-Hydroxydecanoyl-[acyl-carrier-protein]:NADP+ oxidoreductase (rxn05338_c0), EC 2.3.1.85, 2.3.1.86
   H+ + NADPH + 3-oxodecanoyl-acp → NADP + (R)-3-Hydroxydecanoyl-[acyl-carrier protein]  (cytosol)
   Genes: CP001726_1_1790 or CP001726_1_1815 or CP001726_1_1828 or CP001726_1_1850 or CP001726_1_1983 or CP001726_1_2874 or CP001726_1_3093

28. (3R)-3-Hydroxybutanoyl-[acyl-carrier-protein] hydro-lyase (rxn05333_c0), EC 2.3.1.85, 2.3.1.86
   (R)-3-Hydroxydecanoyl-[acyl-carrier protein] ⇌ H2O + (2E)-Decenoyl-[acp]  (cytosol)
   Genes: CP001726_1_1790 or CP001726_1_1815 or CP001726_1_1828 or CP001726_1_1850 or CP001726_1_1983 or CP001726_1_2874 or CP001726_1_3093

29. Decanoyl-[acyl-carrier protein]:malonyl-CoA C-acyltransferase(decarboxylating, oxoacyl- and enoyl-reducing) (rxn05327_c0), EC 2.3.1.85, 2.3.1.86
   H+ + NADH + (2E)-Decenoyl-[acp] → NAD + Decanoyl-ACP  (cytosol)
   Genes: CP001726_1_1790 or CP001726_1_1815 or CP001726_1_1828 or CP001726_1_1850 or CP001726_1_1985 or CP001726_1_2874 or CP001726_1_3093

30. Decanoyl-[acyl-carrier protein]:malonyl-[acyl-carrier-protein] C-acyltransferase (decarboxylating) (rxn05348_c0), EC 2.3.1.85, 2.3.1.86
   H+ + Decanoyl-ACP + Malonyl-acyl-carrierprotein- → CO2 + 3-oxododecanoyl-acp + ACP  (cytosol)
   Genes: CP001726_1_1790 or CP001726_1_1815 or CP001726_1_1828 or CP001726_1_1850 or CP001726_1_1982 or CP001726_1_1983 or CP001726_1_2874 or CP001726_1_2883 or CP001726_1_3093

31. (3R)-3-Hydroxydodecanoyl-[acyl-carrier-protein]:NADP+ oxidoreductase (rxn05340_c0), EC 2.3.1.85, 2.3.1.86
   NADP + D-3-Hydroxydodecanoyl-[acp] ⇌ H+ + NADPH + 3-oxododecanoyl-acp  (cytosol)
   Genes: CP001726_1_1790 or CP001726_1_1815 or CP001726_1_1828 or CP001726_1_1850 or CP001726_1_1983 or CP001726_1_2874 or CP001726_1_3093

32. fatty-acyl-ACP hydrolase (rxn08433_c0), EC 3.1.2.14
   H2O + Decanoyl-ACP → H+ + ACP + Decanoate  (cytosol)

33. Decanoyl-[acyl-carrier protein]:malonyl-CoA C-acyltransferase(decarboxylating, oxoacyl- and enoyl-reducing and thioester-hydrolysing) (rxn05356_c0), EC 2.3.1.85, 2.3.1.86
   H+ + NADPH + (2E)-Decenoyl-[acp] → NADP + Decanoyl-ACP  (cytosol)
   Genes: CP001726_1_1790 or CP001726_1_1815 or CP001726_1_1828 or CP001726_1_1850 or CP001726_1_1985 or CP001726_1_2874 or CP001726_1_3093

34. fatty-acyl-ACP hydrolase (rxn08438_c0), EC 3.1.2.14
   H2O + Octanoyl-ACP → H+ + ACP + octanoate  (cytosol)

35. Octanoyl-[acyl-carrier protein]:malonyl-CoA C-acyltransferase(decarboxylating, oxoacyl- and enoyl-reducing and thioester-hydrolysing) (rxn05352_c0), EC 2.3.1.85, 2.3.1.86
   H+ + NADPH + (2E)-Octenoyl-[acp] → NADP + Octanoyl-ACP  (cytosol)
   Genes: CP001726_1_1790 or CP001726_1_1815 or CP001726_1_1828 or CP001726_1_1850 or CP001726_1_1985 or CP001726_1_2874 or CP001726_1_3093

36. (3R)-3-Hydroxypalmitoyl-[acyl-carrier-protein] hydro-lyase (rxn05335_c0), EC 2.3.1.85, 2.3.1.86
   HMA ⇌ H2O + (2E)-Tetradecenoyl-[acp]  (cytosol)
   Genes: CP001726_1_1790 or CP001726_1_1815 or CP001726_1_1828 or CP001726_1_1850 or CP001726_1_1983 or CP001726_1_2874 or CP001726_1_3093

37. Tetradecanoyl-[acyl-carrier protein]:malonyl-CoA C-acyltransferase(decarboxylating, oxoacyl- and enoyl-reducing) (rxn05323_c0), EC 2.3.1.85, 2.3.1.86
   H+ + NADH + (2E)-Tetradecenoyl-[acp] → NAD + Myristoyl-ACP  (cytosol)
   Genes: CP001726_1_1790 or CP001726_1_1815 or CP001726_1_1828 or CP001726_1_1850 or CP001726_1_1985 or CP001726_1_2874 or CP001726_1_3093

38. Tetradecanoyl-[acyl-carrier protein]:malonyl-[acyl-carrier-protein] C-acyltransferase (decarboxylating) (rxn05344_c0), EC 2.3.1.85, 2.3.1.86
   H+ + Myristoyl-ACP + Malonyl-acyl-carrierprotein- → CO2 + 3-oxohexadecanoyl-acp + ACP  (cytosol)
   Genes: CP001726_1_1790 or CP001726_1_1815 or CP001726_1_1828 or CP001726_1_1850 or CP001726_1_1982 or CP001726_1_1983 or CP001726_1_2874 or CP001726_1_2883 or CP001726_1_3093

39. (3R)-3-Hydroxypalmitoyl-[acyl-carrier-protein]:NADP+ oxidoreductase (rxn05336_c0), EC 2.3.1.85, 2.3.1.86
   NADP + R-3-hydroxypalmitoyl-acyl-carrierprotein- ⇌ H+ + NADPH + 3-oxohexadecanoyl-acp  (cytosol)
   Genes: CP001726_1_1790 or CP001726_1_1815 or CP001726_1_1828 or CP001726_1_1850 or CP001726_1_1983 or CP001726_1_2874 or CP001726_1_3093

40. fatty-acyl-ACP hydrolase (rxn08434_c0), EC 3.1.2.14
   H2O + Myristoyl-ACP → H+ + ACP + Myristic acid  (cytosol)

41. Tetradecanoyl-[acyl-carrier protein]:malonyl-CoA C-acyltransferase(decarboxylating, oxoacyl- and enoyl-reducing and thioester-hydrolysing) (rxn05351_c0), EC 2.3.1.85, 2.3.1.86
   H+ + NADPH + (2E)-Tetradecenoyl-[acp] → NADP + Myristoyl-ACP  (cytosol)
   Genes: CP001726_1_1790 or CP001726_1_1815 or CP001726_1_1828 or CP001726_1_1850 or CP001726_1_1985 or CP001726_1_2874 or CP001726_1_3093

42. (3R)-3-Hydroxybutanoyl-[acyl-carrier protein]:NADP+ oxidoreductase (rxn05339_c0), EC 2.3.1.85, 2.3.1.86
   NADP + (R)-3-Hydroxybutanoyl-[acyl-carrier protein] ⇌ H+ + NADPH + Acetoacetyl-ACP  (cytosol)
   Genes: CP001726_1_1790 or CP001726_1_1815 or CP001726_1_1828 or CP001726_1_1850 or CP001726_1_1983 or CP001726_1_2874 or CP001726_1_3093

43. Acyl-[acyl-carrier-protein]:malonyl-[acyl-carrier-protein] C-acyltransferase (decarboxylating) (rxn05347_c0), EC 2.3.1.85, 2.3.1.86
   H+ + Malonyl-acyl-carrierprotein- + Acetyl-ACP → CO2 + Acetoacetyl-ACP + ACP  (cytosol)
   Genes: CP001726_1_1790 or CP001726_1_1815 or CP001726_1_1828 or CP001726_1_1850 or CP001726_1_1982 or CP001726_1_1983 or CP001726_1_2874 or CP001726_1_2883 or CP001726_1_3093

44. Dodecanoyl-[acyl-carrier protein]: malonyl-CoA C-acyltransferase(decarboxylating, oxoacyl- and enoyl-reducing and thioester-hydrolysing) (rxn05355_c0), EC 2.3.1.85, 2.3.1.86
   H+ + NADPH + (2E)-Dodecenoyl-[acp] → NADP + Dodecanoyl-ACP  (cytosol)
   Genes: CP001726_1_1790 or CP001726_1_1815 or CP001726_1_1828 or CP001726_1_1850 or CP001726_1_1985 or CP001726_1_2874 or CP001726_1_3093

45. 4-methyl-3-oxo-hexanoyl-ACP:NADP+ oxidoreductase (rxn05360_c0), EC 1.1.1.100
   H+ + NADPH + 4-methyl-3-oxo-hexanoyl-ACP ⇌ NADP + 4-methyl-3-hydroxy-hexanoyl-ACP  (cytosol)

46. 6-methyl-3-oxo-octanoyl-ACP:NADP+ oxidoreductase (rxn05364_c0), EC 1.1.1.100
   H+ + NADPH + 6-methyl-3-oxo-octanoyl-ACP ⇌ NADP + 6-methyl-3-hydroxy-octanoyl-ACP  (cytosol)

47. 8-methyl-3-oxo-decanoyl-ACP:NADP+ oxidoreductase (rxn05368_c0), EC 1.1.1.100
   H+ + NADPH + 8-methyl-3-oxo-decanoyl-ACP ⇌ NADP + 8-methyl-3-hydroxy-decanoyl-ACP  (cytosol)

48. 10-methyl-3-oxo-dodecanoyl-ACP:NADP+ oxidoreductase (rxn05372_c0), EC 1.1.1.100
   H+ + NADPH + 10-methyl-3-oxo-dodecanoyl-ACP ⇌ NADP + 10-methyl-3-hydroxy-dodecanoyl-ACP  (cytosol)

49. 12-methyl-3-oxo-tetra-decanoyl-ACP:NADP+ oxidoreductase (rxn05376_c0), EC 1.1.1.100
   H+ + NADPH + 12-methyl-3-oxo-tetra-decanoyl-ACP ⇌ NADP + 12-methyl-3-hydroxy-tetra-decanoyl-ACP  (cytosol)

50. 14-methyl-3-oxo-hexa-decanoyl-ACP:NADP+ oxidoreductase (rxn05380_c0), EC 1.1.1.100
   H+ + NADPH + 14-methyl-3-oxo-hexa-decanoyl-ACP ⇌ NADP + 14-methyl-3-hydroxy-hexa-decanoyl-ACP  (cytosol)

51. 5-methyl-3-oxo-hexanoyl-ACP:NADP+ oxidoreductase (rxn05385_c0), EC 1.1.1.100
   H+ + NADPH + 5-methyl-3-oxo-hexanoyl-ACP ⇌ NADP + 5-methyl-3-hydroxy-hexanoyl-ACP  (cytosol)

52. 7-methyl-3-oxo-octanoyl-ACP:NADP+ oxidoreductase (rxn05389_c0), EC 1.1.1.100
   H+ + NADPH + 7-methyl-3-oxo-octanoyl-ACP ⇌ NADP + 7-methyl-3-hydroxy-octanoyl-ACP  (cytosol)

53. 9-methyl-3-oxo-decanoyl-ACP:NADP+ oxidoreductase (rxn05393_c0), EC 1.1.1.100
   H+ + NADPH + 9-methyl-3-oxo-decanoyl-ACP ⇌ NADP + 9-methyl-3-hydroxy-decanoyl-ACP  (cytosol)

54. 11-methyl-3-oxo-dodecanoyl-ACP:NADP+ oxidoreductase (rxn05397_c0), EC 1.1.1.100
   H+ + NADPH + 11-methyl-3-oxo-dodecanoyl-ACP ⇌ NADP + 11-methyl-3-hydroxy-dodecanoyl-ACP  (cytosol)

55. 13-methyl-3-oxo-tetra-decanoyl-ACP:NADP+ oxidoreductase (rxn05401_c0), EC 1.1.1.100
   H+ + NADPH + 13-methyl-3-oxo-tetra-decanoyl-ACP ⇌ NADP + 13-methyl-3-hydroxy-tetra-decanoyl-ACP  (cytosol)

56. 15-methyl-3-oxo-hexa-decanoyl-ACP:NADP+ oxidoreductase (rxn05405_c0), EC 1.1.1.100
   H+ + NADPH + 15-methyl-3-oxo-hexa-decanoyl-ACP ⇌ NADP + 15-methyl-3-hydroxy-hexa-decanoyl-ACP  (cytosol)

57. 4-methyl-3-oxo-pentanoyl-ACP:NADP+ oxidoreductase (rxn05410_c0), EC 1.1.1.100
   H+ + NADPH + 4-methyl-3-oxo-pentanoyl-ACP ⇌ NADP + 4-methyl-3-hydroxy-pentanoyl-ACP  (cytosol)

58. 6-methyl-3-oxo-heptanoyl-ACP:NADP+ oxidoreductase (rxn05414_c0), EC 1.1.1.100
   H+ + NADPH + 6-methyl-3-oxo-heptanoyl-ACP ⇌ NADP + 6-methyl-3-hydroxy-heptanoyl-ACP  (cytosol)

59. 8-methyl-3-oxo-nonanoyl-ACP:NADP+ oxidoreductase (rxn05418_c0), EC 1.1.1.100
   H+ + NADPH + 8-methyl-3-oxo-nonanoyl-ACP ⇌ NADP + 8-methyl-3-hydroxy-nonanoyl-ACP  (cytosol)

60. 10-methyl-3-oxo-undecanoyl-ACP:NADP+ oxidoreductase (rxn05422_c0), EC 1.1.1.100
   H+ + NADPH + 10-methyl-3-oxo-undecanoyl-ACP ⇌ NADP + 10-methyl-3-hydroxy-undecanoyl-ACP  (cytosol)

61. 12-methyl-3-oxo-tridecanoyl-ACP:NADP+ oxidoreductase (rxn05426_c0), EC 1.1.1.100
   H+ + NADPH + 12-methyl-3-oxo-tridecanoyl-ACP ⇌ NADP + 12-methyl-3-hydroxy-tridecanoyl-ACP  (cytosol)

62. 14-methyl-3-oxo-pentadecanoyl-ACP:NADP+ oxidoreductase (rxn05430_c0), EC 1.1.1.100
   H+ + NADPH + 14-methyl-3-oxo-pentadecanoyl-ACP ⇌ NADP + 14-methyl-3-hydroxy-pentadecanoyl-ACP  (cytosol)

63. 3-Hydroxyoctodecanoyl-ACP:NADP+ oxidoreductase (rxn05461_c0), EC 1.1.1.100
   H+ + NADPH + 3-Oxooctodecanoyl-ACP ⇌ NADP + 3-Hydroxyoctodecanoyl-ACP  (cytosol)

64. acyl-[acyl-carrier-protein]:NAD+ oxidoreductase (rxn05994_c0), EC 1.3.1.9
   H+ + NADH + trans-2,3-Dehydroacyl-[acyl-carrier protein] → NAD + Acyl-[acyl-carrier protein]  (cytosol)
   Genes: CP001726_1_1985

65. Acyl-[acyl-carrier protein]:NADP+ oxidoreductase (A-specific) (rxn05995_c0), EC 1.3.1.10, 1.3.1.104, 1.3.1.39
   H+ + NADPH + trans-2,3-Dehydroacyl-[acyl-carrier protein] → NADP + Acyl-[acyl-carrier protein]  (cytosol)
   Genes: CP001726_1_1985

66. (3R)-3-Hydroxypalmitoyl-[acyl-carrier protein] hydro-lyase (rxn06698_c0), EC 4.2.1.59
   R-3-hydroxypalmitoyl-acyl-carrierprotein- ⇌ H2O + 2-Hexadecenoyl-[acyl-carrier protein]  (cytosol)

67. rxn07579 (rxn07579_c0), EC 1.3.1.9
   H+ + NADH + (2E)-Octadecenoyl-[acp] → NAD + Stearoyl-[acyl-carrier protein]  (cytosol)
   Genes: CP001726_1_1985

68. RXN-9548 (rxn34724_c0), EC 3.1.2.14
   H2O + Stearoyl-[acyl-carrier protein] → H+ + ACP + ocdca  (cytosol)

69. 3-oxoacyl-[acyl-carrier-protein] reductase (n-C12:1) (rxn07987_c0), EC 1.1.1.100
   H+ + NADPH + 3-oxo-cis-dodec-5-enoyl-[acyl-carrier protein] ⇌ NADP + (R)-3-hydroxy-cis-dodec-5-enoyl-[acyl-carrier protein]  (cytosol)

70. 3-hydroxyacyl-[acyl-carrier-protein] dehydratase (n-C12:1) (rxn07976_c0), EC 4.2.1.59
   (R)-3-hydroxy-cis-dodec-5-enoyl-[acyl-carrier protein] → H2O + trans-3-cis-5-dodecenoyl-[acyl-carrier protein]  (cytosol)

71. enoyl-[acyl-carrier-protein] reductase (NADH) (n-C12:1) (rxn08386_c0), EC 1.3.1.9
   H+ + NADH + trans-3-cis-5-dodecenoyl-[acyl-carrier protein] ⇌ NAD + cis-dodec-5-enoyl-[acyl-carrier protein]  (cytosol)
   Genes: CP001726_1_1985

72. enoyl-[acyl-carrier-protein] reductase (NADPH) (n-C12:1) (rxn08387_c0), EC 1.3.1.10, 1.3.1.104, 1.3.1.39
   H+ + NADPH + trans-3-cis-5-dodecenoyl-[acyl-carrier protein] ⇌ NADP + cis-dodec-5-enoyl-[acyl-carrier protein]  (cytosol)
   Genes: CP001726_1_1985

73. 3-oxoacyl-[acyl-carrier-protein] reductase (n-C14:1) (rxn07989_c0), EC 1.1.1.100
   H+ + NADPH + 3-oxo-cis-myristol-7-eoyl-[acyl-carrier protein] ⇌ NADP + (R)-3-hydroxy-cis-myristol-7-eoyl-[acyl-carrier protein]  (cytosol)

74. 3-hydroxyacyl-[acyl-carrier-protein] dehydratase (n-C14:1) (rxn07977_c0), EC 4.2.1.59
   (R)-3-hydroxy-cis-myristol-7-eoyl-[acyl-carrier protein] → H2O + trans-3-cis-7-myristoleoyl-[acyl-carrier protein]  (cytosol)

75. enoyl-[acyl-carrier-protein] reductase (NADH) (n-C14:1) (rxn08390_c0), EC 1.3.1.9
   H+ + NADH + trans-3-cis-7-myristoleoyl-[acyl-carrier protein] ⇌ NAD + Tetradecenoyl-ACP  (cytosol)
   Genes: CP001726_1_1985

76. enoyl-[acyl-carrier-protein] reductase (NADPH) (n-C14:1) (rxn08391_c0), EC 1.3.1.10, 1.3.1.104, 1.3.1.39
   H+ + NADPH + trans-3-cis-7-myristoleoyl-[acyl-carrier protein] ⇌ NADP + Tetradecenoyl-ACP  (cytosol)
   Genes: CP001726_1_1985

77. 3-oxoacyl-[acyl-carrier-protein] reductase (n-C16:1) (rxn07991_c0), EC 1.1.1.100
   H+ + NADPH + 3-oxo-cis-palm-9-eoyl-[acyl-carrier protein] ⇌ NADP + (R)-3-hydroxy-cis-palm-9-eoyl-[acyl-carrier protein]  (cytosol)

78. 3-hydroxyacyl-[acyl-carrier-protein] dehydratase (n-C16:1) (rxn07978_c0), EC 4.2.1.59
   (R)-3-hydroxy-cis-palm-9-eoyl-[acyl-carrier protein] → H2O + trans-3-cis-9-palmitoleoyl-[acyl-carrier protein]  (cytosol)

79. enoyl-[acyl-carrier-protein] reductase (NADH) (n-C16:1) (rxn08394_c0), EC 1.3.1.9
   H+ + NADH + trans-3-cis-9-palmitoleoyl-[acyl-carrier protein] ⇌ NAD + Hexadecenoyl-ACP  (cytosol)
   Genes: CP001726_1_1985

80. enoyl-[acyl-carrier-protein] reductase (NADPH) (n-C16:1) (rxn08395_c0), EC 1.3.1.10, 1.3.1.104, 1.3.1.39
   H+ + NADPH + trans-3-cis-9-palmitoleoyl-[acyl-carrier protein] ⇌ NADP + Hexadecenoyl-ACP  (cytosol)
   Genes: CP001726_1_1985

81. 3-oxoacyl-[acyl-carrier-protein] reductase (n-C18:0) (rxn07992_c0), EC 1.1.1.100
   H+ + NADPH + 3-Oxooctadecanoyl-[acyl-carrier protein] ⇌ NADP + R-3-Hydroxyoctadecanoyl-acyl-carrierprotein-  (cytosol)

82. 3-hydroxyacyl-[acyl-carrier-protein] dehydratase (n-C18:0) (rxn07979_c0), EC 4.2.1.59
   R-3-Hydroxyoctadecanoyl-acyl-carrierprotein- → H2O + trans-octadec-2-enoyl-[acyl-carrier protein]  (cytosol)

83. 3-oxoacyl-[acyl-carrier-protein] reductase (n-C18:1) (rxn07993_c0), EC 1.1.1.100
   H+ + NADPH + 3-oxo-cis-vacc-11-enoyl-[acyl-carrier protein] ⇌ NADP + (R)-3-hydroxy-cis-vacc-11-enoyl-[acyl-carrier protein]  (cytosol)

84. 3-hydroxyacyl-[acyl-carrier-protein] dehydratase (n-C18:1) (rxn07980_c0), EC 4.2.1.59
   (R)-3-hydroxy-cis-vacc-11-enoyl-[acyl-carrier protein] → H2O + trans-3-cis-11-vacceoyl-[acyl-carrier protein]  (cytosol)

85. enoyl-[acyl-carrier-protein] reductase (NADH) (n-C18:1) (rxn08398_c0), EC 1.3.1.9
   H+ + NADH + trans-3-cis-11-vacceoyl-[acyl-carrier protein] ⇌ NAD + Octadecenoyl-ACP  (cytosol)
   Genes: CP001726_1_1985

86. enoyl-[acyl-carrier-protein] reductase (NADPH) (n-C18:1) (rxn08399_c0), EC 1.3.1.10, 1.3.1.104, 1.3.1.39
   H+ + NADPH + trans-3-cis-11-vacceoyl-[acyl-carrier protein] ⇌ NADP + Octadecenoyl-ACP  (cytosol)
   Genes: CP001726_1_1985

87. fatty-acyl-ACP hydrolase (rxn09456_c0), EC 3.1.2.14
   H2O + Octadecanoyl-ACP → H+ + ACP + ocdca  (cytosol)